One subsystem of Nostoc-punctiforme (paromita98/RECONSTRUCTION-OF-GENOME-SCALE-METABOLIC-MODEL), a genome-scale metabolic model of Nostoc punctiforme: 71 reactions and 13 genes.

1. L-Leucine:2-oxoglutarate aminotransferase, EC 2.6.1.42
   2-Oxoglutarate + L-Leucine <-> L-Glutamate + 4MOP  (cytosol)

2. L-Valine:2-oxoglutarate aminotransferase, EC 2.6.1.42
   2-Oxoglutarate + L-Valine <-> L-Glutamate + 3-Methyl-2-oxobutanoate  (cytosol)

3. L-Isoleucine:2-oxoglutarate aminotransferase, EC 2.6.1.42
   2-Oxoglutarate + L-Isoleucine <-> L-Glutamate + 3MOP  (cytosol)

4. (S)-3-methyl-2-oxopentanoate:NAD+ 2-oxidoreductase (CoA-methylbutanoylating), EC 1.2.1.25
   NAD + CoA + 3MOP -> CO2 + NADH + 2-Methylbutyryl-CoA  (cytosol)
   Genes: NC_010628_1_4861945_4862910

5. 3-methyl-2-oxobutanoate:NAD+ oxidoreductase (CoA-mehtylpropanoylating), EC 1.2.1.25
   NAD + CoA + 3-Methyl-2-oxobutanoate -> CO2 + NADH + Isobutyryl-CoA  (cytosol)
   Genes: NC_010628_1_4861945_4862910

6. 4-methyl-2-oxopentanoate:NAD+ oxidoreductase (CoA-mehtylpropanoylating), EC 1.2.1.25
   NAD + CoA + 4MOP -> CO2 + NADH + Isovaleryl-CoA  (cytosol)
   Genes: NC_010628_1_4861945_4862910

7. Dodecanoyl-[acyl-carrier protein]:malonyl-CoA C-acyltransferase(decarboxylating, oxoacyl- and enoyl-reducing), EC 2.3.1.86
   H+ + NADH + (2E)-Dodecenoyl-[acp] -> NAD + Dodecanoyl-ACP  (cytosol)
   Genes: NC_010628_1_2510879_2509419 or NC_010628_1_6814523_6813759 or NC_010628_1_7824676_7826193

8. dodecanoyl-[acyl-carrier-protein]:malonyl-[acyl-carrier-protein] C-acyltransferase (decarboxylating), EC 2.3.1.179, 2.3.1.41
   H+ + Dodecanoyl-ACP + Malonyl-acyl-carrierprotein- -> CO2 + 3-oxotetradecanoyl-acp + ACP  (cytosol)
   Genes: NC_010628_1_144426_145388 or NC_010628_1_2510879_2509419 or NC_010628_1_2513882_2512920 or NC_010628_1_2515293_2514070 or NC_010628_1_4586763_4587887 or NC_010628_1_5668070_5666844 or NC_010628_1_7824676_7826193

9. (3R)-3-Hydroxytetradecanoyl-[acyl-carrier-protein]:NADP+ oxidoreductase, EC 2.3.1.86
   NADP + HMA <-> H+ + NADPH + 3-oxotetradecanoyl-acp  (cytosol)
   Genes: NC_010628_1_2510879_2509419 or NC_010628_1_2895651_2896391 or NC_010628_1_7824676_7826193

10. Dodecanoyl-[acyl-carrier-protein] hydrolase, EC 3.1.2.21
   H2O + Dodecanoyl-ACP -> H+ + ACP + ddca  (cytosol)
   Genes: NC_010628_1_1769438_1766838 or NC_010628_1_612403_610106

11. (3R)-3-Hydroxybutanoyl-[acyl-carrier-protein] hydro-lyase, EC 4.2.1.59, 4.2.1.58, 4.2.1.60, 4.2.1.61
   (R)-3-Hydroxybutanoyl-[acyl-carrier protein] -> H2O + But-2-enoyl-[acyl-carrier protein]  (cytosol)

12. Butyryl-[acyl-carrier protein]:malonyl-CoA C-acyltransferase(decarboxylating, oxoacyl- and enoyl-reducing), EC 2.3.1.86
   H+ + NADH + But-2-enoyl-[acyl-carrier protein] -> NAD + Butyryl-ACP  (cytosol)
   Genes: NC_010628_1_2510879_2509419 or NC_010628_1_6814523_6813759 or NC_010628_1_7824676_7826193

13. butyryl-[acyl-carrier protein]:malonyl-[acyl-carrier-protein] C-acyltransferase (decarboxylating), EC 2.3.1.179, 2.3.1.41
   H+ + Butyryl-ACP + Malonyl-acyl-carrierprotein- -> CO2 + 3-Oxohexanoyl-[acp] + ACP  (cytosol)
   Genes: NC_010628_1_144426_145388 or NC_010628_1_2510879_2509419 or NC_010628_1_2513882_2512920 or NC_010628_1_2515293_2514070 or NC_010628_1_4586763_4587887 or NC_010628_1_5668070_5666844 or NC_010628_1_7824676_7826193

14. (3R)-3-Hydroxyhexanoyl-[acyl-carrier-protein]:NADP+ oxidoreductase, EC 2.3.1.86
   NADP + D-3-Hydroxyhexanoyl-[acp] <-> H+ + NADPH + 3-Oxohexanoyl-[acp]  (cytosol)
   Genes: NC_010628_1_2510879_2509419 or NC_010628_1_2895651_2896391 or NC_010628_1_7824676_7826193

15. Butyryl-[acyl-carrier protein]:malonyl-CoA C-acyltransferase(decarboxylating, oxoacyl- and enoyl-reducing and thioester-hydrolysing), EC 1.3.1.39, 1.3.1.10
   H+ + NADPH + But-2-enoyl-[acyl-carrier protein] -> NADP + Butyryl-ACP  (cytosol)
   Genes: NC_010628_1_6814532_6813771

16. 3-hydroxyacyl-[acyl-carrier-protein] dehydratase (n-C4:0), EC 4.2.1.59, 4.2.1.58, 4.2.1.60, 4.2.1.61
   (R)-3-Hydroxyacyl-[acyl-carrier protein] <-> H2O + But-2-enoyl-[acyl-carrier protein]  (cytosol)

17. (3R)-3-Hydroxybutanoyl-[acyl-carrier-protein] hydro-lyase, EC 2.3.1.86
   D-3-Hydroxyhexanoyl-[acp] <-> H2O + (2E)-Hexenoyl-[acp]  (cytosol)
   Genes: NC_010628_1_2510879_2509419 or NC_010628_1_7824676_7826193

18. Hexanoyl-[acyl-carrier protein]:malonyl-CoA C-acyltransferase(decarboxylating, oxoacyl- and enoyl-reducing), EC 2.3.1.86
   H+ + NADH + (2E)-Hexenoyl-[acp] -> NAD + Hexanoyl-ACP  (cytosol)
   Genes: NC_010628_1_2510879_2509419 or NC_010628_1_6814523_6813759 or NC_010628_1_7824676_7826193

19. hexanoyl-[acyl-carrier protein]:malonyl-[acyl-carrier-protein] C-acyltransferase (decarboxylating), EC 2.3.1.179, 2.3.1.41
   H+ + Hexanoyl-ACP + Malonyl-acyl-carrierprotein- -> CO2 + 3-oxooctanoyl-acp + ACP  (cytosol)
   Genes: NC_010628_1_144426_145388 or NC_010628_1_2510879_2509419 or NC_010628_1_2513882_2512920 or NC_010628_1_2515293_2514070 or NC_010628_1_4586763_4587887 or NC_010628_1_5668070_5666844 or NC_010628_1_7824676_7826193

20. (3R)-3-Hydroxyoctanoyl-[acyl-carrier-protein]:NADP+ oxidoreductase, EC 2.3.1.86
   NADP + (R)-3-Hydroxyoctanoyl-[acyl-carrier protein] <-> H+ + NADPH + 3-oxooctanoyl-acp  (cytosol)
   Genes: NC_010628_1_2510879_2509419 or NC_010628_1_2895651_2896391 or NC_010628_1_7824676_7826193

21. Hexanoyl-[acyl-carrier protein]:oxoacyl- and enoyl-reducing and thioester-hydrolysing), EC 2.3.1.86, 2.3.1.85
   H+ + NADPH + (2E)-Hexenoyl-[acp] -> NADP + Hexanoyl-ACP  (cytosol)
   Genes: NC_010628_1_2510879_2509419 or NC_010628_1_6814532_6813771 or NC_010628_1_7824676_7826193

22. (3R)-3-Hydroxypalmitoyl-[acyl-carrier-protein] hydro-lyase, EC 2.3.1.86
   R-3-hydroxypalmitoyl-acyl-carrierprotein- <-> H2O + (2E)-Hexadecenoyl-[acp]  (cytosol)
   Genes: NC_010628_1_2510879_2509419 or NC_010628_1_7824676_7826193

23. Hexadecanoyl-[acyl-carrier protein]:malonyl-CoA C-acyltransferase(decarboxylating, oxoacyl- and enoyl-reducing), EC 2.3.1.86
   H+ + NADH + (2E)-Hexadecenoyl-[acp] -> NAD + hexadecanoyl-acp  (cytosol)
   Genes: NC_010628_1_2510879_2509419 or NC_010628_1_6814523_6813759 or NC_010628_1_7824676_7826193

24. Hexadecanoyl-[acyl-carrier protein:malonyl-CoA C-acyltransferase(decarboxylating, oxoacyl- and enoyl-reducing and thioester-hydrolysing), EC 2.3.1.86, 2.3.1.85
   H+ + NADPH + (2E)-Hexadecenoyl-[acp] -> NADP + hexadecanoyl-acp  (cytosol)
   Genes: NC_010628_1_2510879_2509419 or NC_010628_1_6814532_6813771 or NC_010628_1_7824676_7826193

25. trans hexadecenoyl-[acp] reductase, EC 1.3.1.9
   H+ + NADH + (2E)-Hexadecenoyl-[acp] -> NAD + Palmitoyl-ACP  (cytosol)
   Genes: NC_010628_1_6814523_6813759

26. trans hexadecenoyl-[acp] reductase (NADPH, B-specific), EC 1.3.1.39, 1.3.1.10
   H+ + NADPH + (2E)-Hexadecenoyl-[acp] <-> NADP + Palmitoyl-ACP  (cytosol)
   Genes: NC_010628_1_6814532_6813771

27. (3R)-3-Hydroxybutanoyl-[acyl-carrier-protein] hydro-lyase, EC 2.3.1.86
   (R)-3-Hydroxyoctanoyl-[acyl-carrier protein] -> H2O + (2E)-Octenoyl-[acp]  (cytosol)
   Genes: NC_010628_1_2510879_2509419 or NC_010628_1_7824676_7826193

28. Octanoyl-[acyl-carrier protein]:malonyl-CoA C-acyltransferase(decarboxylating, oxoacyl- and enoyl-reducing), EC 2.3.1.86
   H+ + NADH + (2E)-Octenoyl-[acp] -> NAD + Octanoyl-ACP  (cytosol)
   Genes: NC_010628_1_2510879_2509419 or NC_010628_1_6814523_6813759 or NC_010628_1_7824676_7826193

29. Octanoyl-[acyl-carrier protein]:malonyl-[acyl-carrier-protein] C-acyltransferase (decarboxylating), EC 2.3.1.179, 2.3.1.41
   H+ + Octanoyl-ACP + Malonyl-acyl-carrierprotein- -> CO2 + 3-oxodecanoyl-acp + ACP  (cytosol)
   Genes: NC_010628_1_144426_145388 or NC_010628_1_2510879_2509419 or NC_010628_1_2513882_2512920 or NC_010628_1_2515293_2514070 or NC_010628_1_4586763_4587887 or NC_010628_1_5668070_5666844 or NC_010628_1_7824676_7826193

30. (3R)-3-Hydroxydecanoyl-[acyl-carrier-protein]:NADP+ oxidoreductase, EC 2.3.1.86
   H+ + NADPH + 3-oxodecanoyl-acp -> NADP + (R)-3-Hydroxydecanoyl-[acyl-carrier protein]  (cytosol)
   Genes: NC_010628_1_2510879_2509419 or NC_010628_1_2895651_2896391 or NC_010628_1_7824676_7826193

31. (3R)-3-Hydroxybutanoyl-[acyl-carrier-protein] hydro-lyase, EC 2.3.1.86
   (R)-3-Hydroxydecanoyl-[acyl-carrier protein] <-> H2O + (2E)-Decenoyl-[acp]  (cytosol)
   Genes: NC_010628_1_2510879_2509419 or NC_010628_1_7824676_7826193

32. Decanoyl-[acyl-carrier protein]:malonyl-CoA C-acyltransferase(decarboxylating, oxoacyl- and enoyl-reducing), EC 2.3.1.86
   H+ + NADH + (2E)-Decenoyl-[acp] -> NAD + Decanoyl-ACP  (cytosol)
   Genes: NC_010628_1_2510879_2509419 or NC_010628_1_6814523_6813759 or NC_010628_1_7824676_7826193

33. Decanoyl-[acyl-carrier protein]:malonyl-[acyl-carrier-protein] C-acyltransferase (decarboxylating), EC 2.3.1.179, 2.3.1.41
   H+ + Decanoyl-ACP + Malonyl-acyl-carrierprotein- -> CO2 + 3-oxododecanoyl-acp + ACP  (cytosol)
   Genes: NC_010628_1_144426_145388 or NC_010628_1_2510879_2509419 or NC_010628_1_2513882_2512920 or NC_010628_1_2515293_2514070 or NC_010628_1_4586763_4587887 or NC_010628_1_5668070_5666844 or NC_010628_1_7824676_7826193

34. (3R)-3-Hydroxydodecanoyl-[acyl-carrier-protein]:NADP+ oxidoreductase, EC 2.3.1.86
   NADP + D-3-Hydroxydodecanoyl-[acp] <-> H+ + NADPH + 3-oxododecanoyl-acp  (cytosol)
   Genes: NC_010628_1_2510879_2509419 or NC_010628_1_2895651_2896391 or NC_010628_1_7824676_7826193

35. fatty-acyl-ACP hydrolase, EC 3.1.2.14
   H2O + Decanoyl-ACP -> H+ + ACP + Decanoate  (cytosol)

36. Decanoyl-[acyl-carrier protein]:malonyl-CoA C-acyltransferase(decarboxylating, oxoacyl- and enoyl-reducing and thioester-hydrolysing), EC 2.3.1.86, 2.3.1.85
   H+ + NADPH + (2E)-Decenoyl-[acp] -> NADP + Decanoyl-ACP  (cytosol)
   Genes: NC_010628_1_2510879_2509419 or NC_010628_1_6814532_6813771 or NC_010628_1_7824676_7826193

37. fatty-acyl-ACP hydrolase, EC 3.1.2.14
   H2O + Octanoyl-ACP -> H+ + ACP + octanoate  (cytosol)

38. Octanoyl-[acyl-carrier protein]:malonyl-CoA C-acyltransferase(decarboxylating, oxoacyl- and enoyl-reducing and thioester-hydrolysing), EC 2.3.1.86, 2.3.1.85
   H+ + NADPH + (2E)-Octenoyl-[acp] -> NADP + Octanoyl-ACP  (cytosol)
   Genes: NC_010628_1_2510879_2509419 or NC_010628_1_6814532_6813771 or NC_010628_1_7824676_7826193

39. (3R)-3-Hydroxypalmitoyl-[acyl-carrier-protein] hydro-lyase, EC 2.3.1.86
   HMA <-> H2O + (2E)-Tetradecenoyl-[acp]  (cytosol)
   Genes: NC_010628_1_2510879_2509419 or NC_010628_1_7824676_7826193

40. Tetradecanoyl-[acyl-carrier protein]:malonyl-CoA C-acyltransferase(decarboxylating, oxoacyl- and enoyl-reducing), EC 2.3.1.86
   H+ + NADH + (2E)-Tetradecenoyl-[acp] -> NAD + Myristoyl-ACP  (cytosol)
   Genes: NC_010628_1_2510879_2509419 or NC_010628_1_6814523_6813759 or NC_010628_1_7824676_7826193

41. Tetradecanoyl-[acyl-carrier protein]:malonyl-[acyl-carrier-protein] C-acyltransferase (decarboxylating), EC 2.3.1.179, 2.3.1.41
   H+ + Myristoyl-ACP + Malonyl-acyl-carrierprotein- -> CO2 + 3-oxohexadecanoyl-acp + ACP  (cytosol)
   Genes: NC_010628_1_144426_145388 or NC_010628_1_2510879_2509419 or NC_010628_1_2513882_2512920 or NC_010628_1_2515293_2514070 or NC_010628_1_4586763_4587887 or NC_010628_1_5668070_5666844 or NC_010628_1_7824676_7826193

42. (3R)-3-Hydroxypalmitoyl-[acyl-carrier-protein]:NADP+ oxidoreductase, EC 2.3.1.86
   NADP + R-3-hydroxypalmitoyl-acyl-carrierprotein- <-> H+ + NADPH + 3-oxohexadecanoyl-acp  (cytosol)
   Genes: NC_010628_1_2510879_2509419 or NC_010628_1_2895651_2896391 or NC_010628_1_7824676_7826193

43. fatty-acyl-ACP hydrolase, EC 3.1.2.14
   H2O + Myristoyl-ACP -> H+ + ACP + Myristic acid  (cytosol)

44. Tetradecanoyl-[acyl-carrier protein]:malonyl-CoA C-acyltransferase(decarboxylating, oxoacyl- and enoyl-reducing and thioester-hydrolysing), EC 2.3.1.86, 2.3.1.85
   H+ + NADPH + (2E)-Tetradecenoyl-[acp] -> NADP + Myristoyl-ACP  (cytosol)
   Genes: NC_010628_1_2510879_2509419 or NC_010628_1_6814532_6813771 or NC_010628_1_7824676_7826193

45. (3R)-3-Hydroxybutanoyl-[acyl-carrier protein]:NADP+ oxidoreductase, EC 2.3.1.86
   NADP + (R)-3-Hydroxybutanoyl-[acyl-carrier protein] <-> H+ + NADPH + Acetoacetyl-ACP  (cytosol)
   Genes: NC_010628_1_2510879_2509419 or NC_010628_1_2895651_2896391 or NC_010628_1_7824676_7826193

46. Acyl-[acyl-carrier-protein]:malonyl-[acyl-carrier-protein] C-acyltransferase (decarboxylating), EC 2.3.1.179, 2.3.1.41
   H+ + Malonyl-acyl-carrierprotein- + Acetyl-ACP -> CO2 + Acetoacetyl-ACP + ACP  (cytosol)
   Genes: NC_010628_1_144426_145388 or NC_010628_1_2510879_2509419 or NC_010628_1_2513882_2512920 or NC_010628_1_2515293_2514070 or NC_010628_1_4586763_4587887 or NC_010628_1_5668070_5666844 or NC_010628_1_7824676_7826193

47. Dodecanoyl-[acyl-carrier protein]: malonyl-CoA C-acyltransferase(decarboxylating, oxoacyl- and enoyl-reducing and thioester-hydrolysing), EC 2.3.1.86, 2.3.1.85
   H+ + NADPH + (2E)-Dodecenoyl-[acp] -> NADP + Dodecanoyl-ACP  (cytosol)
   Genes: NC_010628_1_2510879_2509419 or NC_010628_1_6814532_6813771 or NC_010628_1_7824676_7826193

48. acyl-[acyl-carrier-protein]:NAD+ oxidoreductase, EC 1.3.1.9
   H+ + NADH + trans-2,3-Dehydroacyl-[acyl-carrier protein] -> NAD + Acyl-[acyl-carrier protein]  (cytosol)
   Genes: NC_010628_1_6814523_6813759

49. Acyl-[acyl-carrier protein]:NADP+ oxidoreductase (A-specific), EC 1.3.1.39, 1.3.1.10
   H+ + NADPH + trans-2,3-Dehydroacyl-[acyl-carrier protein] -> NADP + Acyl-[acyl-carrier protein]  (cytosol)
   Genes: NC_010628_1_6814532_6813771

50. (3R)-3-Hydroxypalmitoyl-[acyl-carrier protein] hydro-lyase, EC 4.2.1.59, 4.2.1.58, 4.2.1.60, 4.2.1.61
   R-3-hydroxypalmitoyl-acyl-carrierprotein- <-> H2O + 2-Hexadecenoyl-[acyl-carrier protein]  (cytosol)

51. rxn07579, EC 1.3.1.9
   H+ + NADH + (2E)-Octadecenoyl-[acp] -> NAD + Stearoyl-[acyl-carrier protein]  (cytosol)
   Genes: NC_010628_1_6814523_6813759

52. RXN-9548, EC 3.1.2.14
   H2O + Stearoyl-[acyl-carrier protein] -> H+ + ACP + ocdca  (cytosol)

53. 3-oxoacyl-[acyl-carrier-protein] reductase (n-C12:1), EC 1.1.1.100
   H+ + NADPH + 3-oxo-cis-dodec-5-enoyl-[acyl-carrier protein] <-> NADP + (R)-3-hydroxy-cis-dodec-5-enoyl-[acyl-carrier protein]  (cytosol)
   Genes: NC_010628_1_2895651_2896391

54. 3-hydroxyacyl-[acyl-carrier-protein] dehydratase (n-C12:1), EC 4.2.1.59, 4.2.1.58, 4.2.1.60, 4.2.1.61
   (R)-3-hydroxy-cis-dodec-5-enoyl-[acyl-carrier protein] -> H2O + trans-3-cis-5-dodecenoyl-[acyl-carrier protein]  (cytosol)

55. enoyl-[acyl-carrier-protein] reductase (NADH) (n-C12:1), EC 1.3.1.9
   H+ + NADH + trans-3-cis-5-dodecenoyl-[acyl-carrier protein] <-> NAD + cis-dodec-5-enoyl-[acyl-carrier protein]  (cytosol)
   Genes: NC_010628_1_6814523_6813759

56. enoyl-[acyl-carrier-protein] reductase (NADPH) (n-C12:1), EC 1.3.1.39, 1.3.1.10
   H+ + NADPH + trans-3-cis-5-dodecenoyl-[acyl-carrier protein] <-> NADP + cis-dodec-5-enoyl-[acyl-carrier protein]  (cytosol)
   Genes: NC_010628_1_6814532_6813771

57. 3-oxoacyl-[acyl-carrier-protein] reductase (n-C14:1), EC 1.1.1.100
   H+ + NADPH + 3-oxo-cis-myristol-7-eoyl-[acyl-carrier protein] <-> NADP + (R)-3-hydroxy-cis-myristol-7-eoyl-[acyl-carrier protein]  (cytosol)
   Genes: NC_010628_1_2895651_2896391

58. 3-hydroxyacyl-[acyl-carrier-protein] dehydratase (n-C14:1), EC 4.2.1.59, 4.2.1.58, 4.2.1.60, 4.2.1.61
   (R)-3-hydroxy-cis-myristol-7-eoyl-[acyl-carrier protein] -> H2O + trans-3-cis-7-myristoleoyl-[acyl-carrier protein]  (cytosol)

59. enoyl-[acyl-carrier-protein] reductase (NADH) (n-C14:1), EC 1.3.1.9
   H+ + NADH + trans-3-cis-7-myristoleoyl-[acyl-carrier protein] <-> NAD + Tetradecenoyl-ACP  (cytosol)
   Genes: NC_010628_1_6814523_6813759

60. enoyl-[acyl-carrier-protein] reductase (NADPH) (n-C14:1), EC 1.3.1.39, 1.3.1.10
   H+ + NADPH + trans-3-cis-7-myristoleoyl-[acyl-carrier protein] <-> NADP + Tetradecenoyl-ACP  (cytosol)
   Genes: NC_010628_1_6814532_6813771

61. 3-oxoacyl-[acyl-carrier-protein] reductase (n-C16:1), EC 1.1.1.100
   H+ + NADPH + 3-oxo-cis-palm-9-eoyl-[acyl-carrier protein] <-> NADP + (R)-3-hydroxy-cis-palm-9-eoyl-[acyl-carrier protein]  (cytosol)
   Genes: NC_010628_1_2895651_2896391

62. 3-hydroxyacyl-[acyl-carrier-protein] dehydratase (n-C16:1), EC 4.2.1.59, 4.2.1.58, 4.2.1.60, 4.2.1.61
   (R)-3-hydroxy-cis-palm-9-eoyl-[acyl-carrier protein] -> H2O + trans-3-cis-9-palmitoleoyl-[acyl-carrier protein]  (cytosol)

63. enoyl-[acyl-carrier-protein] reductase (NADH) (n-C16:1), EC 1.3.1.9
   H+ + NADH + trans-3-cis-9-palmitoleoyl-[acyl-carrier protein] <-> NAD + Hexadecenoyl-ACP  (cytosol)
   Genes: NC_010628_1_6814523_6813759

64. enoyl-[acyl-carrier-protein] reductase (NADPH) (n-C16:1), EC 1.3.1.39, 1.3.1.10
   H+ + NADPH + trans-3-cis-9-palmitoleoyl-[acyl-carrier protein] <-> NADP + Hexadecenoyl-ACP  (cytosol)
   Genes: NC_010628_1_6814532_6813771

65. 3-oxoacyl-[acyl-carrier-protein] reductase (n-C18:0), EC 1.1.1.100
   H+ + NADPH + 3-Oxooctadecanoyl-[acyl-carrier protein] <-> NADP + R-3-Hydroxyoctadecanoyl-acyl-carrierprotein-  (cytosol)
   Genes: NC_010628_1_2895651_2896391

66. 3-hydroxyacyl-[acyl-carrier-protein] dehydratase (n-C18:0), EC 4.2.1.59, 4.2.1.58, 4.2.1.60, 4.2.1.61
   R-3-Hydroxyoctadecanoyl-acyl-carrierprotein- -> H2O + trans-octadec-2-enoyl-[acyl-carrier protein]  (cytosol)

67. 3-oxoacyl-[acyl-carrier-protein] reductase (n-C18:1), EC 1.1.1.100
   H+ + NADPH + 3-oxo-cis-vacc-11-enoyl-[acyl-carrier protein] <-> NADP + (R)-3-hydroxy-cis-vacc-11-enoyl-[acyl-carrier protein]  (cytosol)
   Genes: NC_010628_1_2895651_2896391

68. 3-hydroxyacyl-[acyl-carrier-protein] dehydratase (n-C18:1), EC 4.2.1.59, 4.2.1.58, 4.2.1.60, 4.2.1.61
   (R)-3-hydroxy-cis-vacc-11-enoyl-[acyl-carrier protein] -> H2O + trans-3-cis-11-vacceoyl-[acyl-carrier protein]  (cytosol)

69. enoyl-[acyl-carrier-protein] reductase (NADH) (n-C18:1), EC 1.3.1.9
   H+ + NADH + trans-3-cis-11-vacceoyl-[acyl-carrier protein] <-> NAD + Octadecenoyl-ACP  (cytosol)
   Genes: NC_010628_1_6814523_6813759

70. enoyl-[acyl-carrier-protein] reductase (NADPH) (n-C18:1), EC 1.3.1.39, 1.3.1.10
   H+ + NADPH + trans-3-cis-11-vacceoyl-[acyl-carrier protein] <-> NADP + Octadecenoyl-ACP  (cytosol)
   Genes: NC_010628_1_6814532_6813771

71. fatty-acyl-ACP hydrolase, EC 3.1.2.14
   H2O + Octadecanoyl-ACP -> H+ + ACP + ocdca  (cytosol)

Subsystem: anteiso-branched-chain fatty acid biosynthesis